# Vancomycin resistance - Sporosarcina sp. PTS2304
KEGG pathway spos01502
Organism: Sporosarcina sp. PTS2304 (Prokaryotes > Bacteria > Bacilli > Sporosarcina)
The steps and any description are KEGG's general ones. This genome's genes are matched to them by orthology.
Only part of this genome's gene assignments is listed here.
Class: Human Diseases > Drug resistance: antimicrobial

[Genes]
  alr (DV702_11495): alanine racemase [K01775; EC 5.1.1.1]
  DV702_09945: UDP-N-acetylmuramoyl-tripeptide--D-alanyl-D-alanine ligase [K01929; EC 6.3.2.10]
  DV702_09950: UDP-N-acetylmuramoyl-tripeptide--D-alanyl-D-alanine ligase [K01929; EC 6.3.2.10]
  DV702_09960: UDP-N-acetylmuramoyl-tripeptide--D-alanyl-D-alanine ligase [K01929; EC 6.3.2.10]
  DV702_11545: UDP-N-acetylmuramoyl-tripeptide--D-alanyl-D-alanine ligase [K01929; EC 6.3.2.10]
